SRR9220722.asm1 (Gibbons-Lab/2021_microbiome_course_data): Xenobiotic tolerance
Organism: an organism or community that the file does not name
11 reactions and 6 genes.
The model file names no subsystems; reactions are grouped by the subsystem or pathway that their identifiers have in BiGG, VMH, KEGG or MetaCyc, so a group may be only a fragment of its pathway.

- H+ + 2 NADPH + 2 4 6 Trinitrotoluene -> 4 Hydroxylamino 2 6 dinitrotoluene + H2O + 2 NADP+ in the cytosol. TNT nitroreductase 4 Hydroxylamino 2 6 dinitrotoluene, encoded by k141_105_194 or k141_166_40 or k141_229_52.
- 4 Hydroxylamino 2 6 dinitrotoluene + 2 4 6 trinitrotoluene Meisenheimer dihydride complex -> N N bis 3 5 dinitrotolyl amine + H2O + Nitrite in the cytosol. 2 4 6 dinitrotoluene meisenheimer dihydrideTNT derived hydroxylamines condensation, spontaneous (no gene).
- N N bis 3 5 dinitrotolyl amine [cytosol] + H+ [periplasm] -> N N bis 3 5 dinitrotolyl amine [extracellular space] + H+ [cytosol]. N N bis 3 5 dinitrotolyl  amine extrusion pump, encoded by k141_128_242 and k141_59_6.
- H+ + 2 NADH + 2 4 6 Trinitrotoluene -> 4 Hydroxylamino 2 6 dinitrotoluene + H2O + 2 NAD+ in the cytosol. TNT nitroreductase 4 Hydroxylamino 2 6 dinitrotoluene, encoded by k141_109_16 or k141_166_40.
- H+ + 2 NADPH + 2 4 6 Trinitrotoluene -> 2 Hydroxylamino 4 6 dinitrotoluene + H2O + 2 NADP+ in the cytosol. TNT nitroreductase 2 Hydroxylamino 4 6 dinitrotoluene, encoded by k141_105_194 or k141_166_40.
- 2 Hydroxylamino 4 6 dinitrotoluene + 2 4 6 trinitrotoluene Meisenheimer dihydride complex -> N 2 methyl 3 5 dinitrophenyl 4 methyl 3 5 dinitroaniline + H2O + Nitrite in the cytosol. 2 4 6 dinitrotoluene meisenheimer dihydrideTNT derived hydroxylamines condensation, spontaneous (no gene).
- N 2 methyl 3 5 dinitrophenyl 4 methyl 3 5 dinitroaniline [cytosol] + H+ [periplasm] -> N 2 methyl 3 5 dinitrophenyl 4 methyl 3 5 dinitroaniline [extracellular space] + H+ [cytosol]. N  2 methyl 3 5 dinitrophenyl  4 methyl 3 5 dinitroaniline extrusion pump, encoded by k141_128_242 and k141_59_6.
- H+ + 2 NADH + 2 4 6 Trinitrotoluene -> 2 Hydroxylamino 4 6 dinitrotoluene + H2O + 2 NAD+ in the cytosol. TNT nitroreductase 2 Hydroxylamino 4 6 dinitrotoluene, encoded by k141_166_40.
- H+ + NADPH + 2 2 4 6 Trinitrotoluene -> NADP+ + 2 2 4 6 Trinitrotoluene Meisenheimer monohydride complex in the cytosol. TNT nitroreductase Meisenheimer monohydride complex forming, encoded by k141_166_40.
- H+ + NADPH + 2 2 4 6 Trinitrotoluene Meisenheimer monohydride complex -> NADP+ + 2 2 4 6 trinitrotoluene Meisenheimer dihydride complex in the cytosol. TNT nitroreductase Meisenheimer dihydride complex forming, encoded by k141_166_40.
- H+ [periplasm] + 2 4 6 Trinitrotoluene [cytosol] -> H+ [cytosol] + 2 4 6 Trinitrotoluene [extracellular space]. 2 4 6 trinitrotoluene extrusion pump, encoded by k141_128_242 and k141_59_6.

Genes: k141_128_242, k141_59_6, k141_105_194, k141_166_40, k141_229_52, k141_109_16